One subsystem of filtered-Reactions.tbl (DriesClose/Validation-PaRMMoSaHN), a genome-scale metabolic model of an organism or community that the file does not name: 9 reactions and 7 genes.

- H2O + NADP + 4-Oxobutanoate => 2 H+ + NADPH + Succinate in the cytosol. Succinate-semialdehyde:NADP+ oxidoreductase (EC 1.2.1.79), encoded by EGBHEG_04120 or EGBHEG_26430 or EGBHEG_26450.
- L-Malate <=> H2O + Fumarate in the cytosol. (S)-malate hydro-lyase (fumarate-forming) (EC 4.2.1.2), encoded by EGBHEG_02865 or EGBHEG_15415 or EGBHEG_15620.
- Citrate <=> Isocitrate in the cytosol. citrate hydroxymutase (EC 4.2.1.3, 4.2.1.4), encoded by EGBHEG_22805.
- Isocitrate <=> H2O + cis-Aconitate in the cytosol. isocitrate hydro-lyase (cis-aconitate-forming) (EC 4.2.1.3, 4.2.1.4), encoded by EGBHEG_22805.
- Citrate <=> H2O + cis-Aconitate in the cytosol. citrate hydro-lyase (cis-aconitate-forming) (EC 4.2.1.3, 4.2.1.4), encoded by EGBHEG_22805.
- D-threo-Isocitric acid <=> H2O + cis-Aconitate in the cytosol. isocitrate hydro-lyase (cis-aconitate-forming) (EC 4.2.1.3, 4.2.1.4), encoded by EGBHEG_22805.
- D-erythro-Isocitric acid <=> H2O + cis-Aconitate in the cytosol. isocitrate hydro-lyase (cis-aconitate-forming) (EC 4.2.1.3, 4.2.1.4), encoded by EGBHEG_22805.
- Citrate <=> D-threo-Isocitric acid in the cytosol. citrate hydroxymutase (EC 4.2.1.3, 4.2.1.4), encoded by EGBHEG_22805.
- Citrate <=> D-erythro-Isocitric acid in the cytosol. citrate hydroxymutase (EC 4.2.1.3, 4.2.1.4), encoded by EGBHEG_22805.

Genes: EGBHEG_04120, EGBHEG_26430, EGBHEG_26450, EGBHEG_02865, EGBHEG_15415, EGBHEG_15620, EGBHEG_22805

Subsystem: TCA cycle IV (2-oxoglutarate decarboxylase)